A KEGG organism pathway
Organism: Listeria monocytogenes 10403S (serotype 1/2a) (Prokaryotes > Bacteria > Bacilli > Listeria)
Genes are placed on KEGG's reference pathway by orthology. The organism may not use every step.

Reactions
3-Hydroxyanthranilate => Cinnavalininate. 2 3-Hydroxyanthranilate + 4 Oxygen <=> Cinnavalininate + 2 Superoxide + 2 Hydrogen peroxide + 2 H+ (R02670, EC 1.11.1.6). Catalysed by catalase: LMRG_01912.
(Indol-3-yl)acetamide => Indole-3-acetate. (Indol-3-yl)acetamide + H2O <=> Indole-3-acetate + Ammonia (R03096, EC 3.5.1.4). Catalysed by amidase: LMRG_02147, LMRG_02272.
2-Oxoadipate => Glutaryl-CoA. 2-Oxoadipate + CoA + NAD+ <=> Glutaryl-CoA + CO2 + NADH + H+ (R01933, EC 1.2.1.-). Catalysed by dihydrolipoyl dehydrogenase: LMRG_00517, LMRG_00821.
Acetoacetyl-CoA => Acetyl-CoA. 2 Acetyl-CoA <=> CoA + Acetoacetyl-CoA (R00238, EC 2.3.1.9). Catalysed by acetyl-CoA C-acetyltransferase: LMRG_00866.

This pathway is Tryptophan metabolism - Listeria monocytogenes 10403S (serotype 1/2a).
KEGG pathway lmt00380
Class: Metabolism > Amino acid metabolism
